Amino sugar and nucleotide sugar metabolism in Parabacteroides merdae
Subsystem of 46503.0 (lanl/friendlyNets), a genome-scale metabolic model of Parabacteroides merdae. It holds 14 reactions and 18 genes.
The model file names no subsystems; reactions are grouped by the subsystem or pathway that their identifiers have in BiGG, VMH, KEGG or MetaCyc, so a group may be only a fragment of its pathway.

- Neu5Ac ⇌ N-Acetyl-D-mannosamine + Pyruvate in the cytosol. N-Acetylneuraminate pyruvate-lyase (N-acetyl-D-mannosamine-forming) (EC 2.7.1.59, 4.1.3.3, 4.2.1.66), encoded by QUT50184.1.
- N-Acetyl-D-glucosamine ⇌ N-Acetyl-D-mannosamine in the cytosol. N-acetyl-D-glucosamine 2-epimerase (EC 2.7.1.59, 5.1.3.8), encoded by QUT50183.1.
- UDP + N-Acetyl-D-mannosamine → H2O + UDP-N-acetyl-D-mannosamine in the cytosol. N-acetyl-D-mannosamine N-acetylmannosaminohydrolase (EC 3.2.1.-, 5.1.3.14), no gene assigned.
- H2O + 2 NAD + UDP-N-acetyl-D-mannosamine ⇌ UDP-N-acetyl-D-mannosaminouronate + 2 NADH + 3 H+ in the cytosol. UDP-N-acetyl-D-mannosamine:NAD+ 1-oxidoreductase (EC 1.1.1.-, 1.1.1.336), encoded by QUT49146.1.
- UDP-N-acetylglucosamine ⇌ UDP-N-acetyl-D-mannosamine in the cytosol. UDP-N-acetyl-D-glucosamine 2-epimerase (EC 5.1.3.14), encoded by QUT49065.1 or QUT49154.1.
- H2O + UDP-N-acetylglucosamine → UDP + N-Acetyl-D-mannosamine in the cytosol. UDP-N-acetyl-D-glucosamine 2-epimerase (EC 3.2.1.183, 5.1.3.14), encoded by QUT49065.1 or QUT49154.1.
- MurNAc 6-phosphate + H2O ⇌ D-Lactate + H+ + N-Acetyl-D-glucosamine 6-phosphate in the cytosol. N-acetylmuramate 6-phosphate hydro-lyase (N-acetyl-D-glucosamine 6-phosphate forming) (EC 4.2.1.126), encoded by QUT49360.1.
- N-Acetyl-D-glucosamine 6-phosphate + H2O ⇌ D-Glucosamine phosphate + Acetate in the cytosol. N-Acetyl-D-glucosamine-6-phosphate amidohydrolase (EC 3.5.1.25), encoded by QUT49239.1 or QUT50074.1 or QUT49240.1.
- H2O + D-Glucosamine phosphate → NH3 + D-fructose-6-phosphate in the cytosol. D-glucosamine-6-phosphate aminohydrolase (ketol isomerizing) (EC 3.5.99.6), encoded by QUT49609.1 or QUT50073.1 or QUT49238.1.
- D-Glucosamine1-phosphate ⇌ D-Glucosamine phosphate in the cytosol. D-Glucosamine 1-phosphate 1,6-phosphomutase (EC 5.4.2.10), encoded by QUT47797.1.
- NADP + UDP-MurNAc ⇌ UDP-N-acetylglucosamine enolpyruvate + NADPH + H+ in the cytosol. UDP-N-acetylmuramate:NADP+ oxidoreductase (EC 1.1.1.158, 1.3.1.98), encoded by QUT47764.1.
- UDP-N-acetylglucosamine + Phosphoenolpyruvate → Phosphate + UDP-N-acetylglucosamine enolpyruvate in the cytosol. Phosphoenolpyruvate:UDP-N-acetyl-D-glucosamine 1-carboxyvinyl-transferase (EC 2.5.1.7), encoded by QUT49301.1.
- Chitobiose + H2O → 2 N-Acetyl-D-glucosamine in the cytosol. chitobiose N-acetylglucosaminohydrolase (EC 3.2.1.52), encoded by QUT48753.1.
- H2O + 2 NAD + UDP-N-acetylglucosamine ⇌ UDP-N-acetyl-D-glucosaminouronate + 2 NADH + 3 H+ in the cytosol. UDP-N-acetyl-D-glucosamine:NAD+ 6-oxidoreductase (EC 1.1.1.136), encoded by QUT51442.1 or QUT49968.1.

Genes: QUT50184.1, QUT49065.1, QUT49154.1, QUT49239.1, QUT50074.1, QUT49240.1, QUT49360.1, QUT49146.1, QUT49609.1, QUT50073.1, QUT49238.1, QUT47764.1, QUT49301.1, QUT48753.1, QUT51442.1, QUT49968.1, QUT50183.1, QUT47797.1